Drug metabolism - cytochrome P450 in Lacticaseibacillus nasuensis JCM 17158
Subsystem of Lactobacillus nasuensis JCM 17158 (Tjmoutinho/Lactobacillus), a genome-scale metabolic model of Lacticaseibacillus nasuensis JCM 17158. It holds 3 reactions and 4 genes.
The model file names no subsystems; reactions are grouped by the subsystem or pathway that their identifiers have in BiGG, VMH, KEGG or MetaCyc, so a group may be only a fragment of its pathway.

- NAD + 4-Hydroxy-5-phenyltetrahydro-1,3-oxazin-2-one ⇌ NADH + H+ + 5-Phenyl-1,3-oxazinane-2,4-dione in the cytosol. 4-hydroxy-5-phenyltetrahydro-1,3-oxazin-2-one:NAD+ oxidoreductase (EC 1.1.1.1), encoded by 1291734_._3_._peg_._1246 or 1291734_._3_._peg_._1247 or 1291734_._3_._peg_._1280 or 1291734_._3_._peg_._1281.
- NADH + H+ + Aldophosphamide ⇌ NAD + Alcophosphamide in the cytosol. alcophosphamide:NAD+ oxidoreductase (EC 1.1.1.1), encoded by 1291734_._3_._peg_._1246 or 1291734_._3_._peg_._1247 or 1291734_._3_._peg_._1280 or 1291734_._3_._peg_._1281.
- NAD + 2-Phenyl-1,3-propanediol monocarbamate ⇌ NADH + H+ + 3-Carbamoyl-2-phenylpropionaldehyde in the cytosol. 2-phenyl-1,3-propanediol monocarbamate:NAD+ oxidoreductase (EC 1.1.1.1), encoded by 1291734_._3_._peg_._1246 or 1291734_._3_._peg_._1247 or 1291734_._3_._peg_._1280 or 1291734_._3_._peg_._1281.

Genes: 1291734_._3_._peg_._1246, 1291734_._3_._peg_._1247, 1291734_._3_._peg_._1280, 1291734_._3_._peg_._1281